Butanoate metabolism in Bacillus thuringiensis serovar finitimus YBT 020
Subsystem of AGORA2 Bacillus thuringiensis serovar finitimus YBT 020, a genome-scale metabolic model of Bacillus thuringiensis serovar finitimus YBT 020, version 2.01. It holds 12 reactions and 18 genes.

1. Acetyl-CoA:acetoacetyl-CoA transferase, reversible (ACACCTr), EC 2.8.3.8
   Acetoacetyl-CoA + Acetate <=> Acetoacetate + Acetyl-CoA  (cytosol)
   Genes: YBT020_RS12095 and YBT020_RS12100
   MetaNetX MNXR340

2. (R)-3-Hydroxybutanoate:NAD+ oxidoreductase (BDH), EC 1.1.1.30
   (R)-3-hydroxybutyrate + NAD+ <=> Acetoacetate + H+ + NADH  (cytosol)
   Genes: YBT020_RS20045
   MetaNetX MNXR943

3. acetoin dehydrogenase complex (ACTNDH), EC 2.3.1.190
   (R)-Acetoin + CoA + NAD+ <=> Acetaldehyde + Acetyl-CoA + H+ + NADH  (cytosol)
   Genes: YBT020_RS14135 and YBT020_RS14130 and YBT020_RS14140 and YBT020_RS14125
   MetaNetX MNXR9077

4. Acetyl-CoA:butyrate-CoA transferase, reversible (BUTCTr), EC 2.8.3.8
   Acetate + Butanoyl-CoA <=> Acetyl-CoA + Butyrate  (cytosol)
   Genes: YBT020_RS12100 and YBT020_RS12095
   MetaNetX MNXR980

5. Butyrate kinase, reversible (BUTKr), EC 2.7.2.7
   ATP + Butyrate <=> ADP + Butanoyl phosphate  (cytosol)
   Genes: YBT020_RS20735
   MetaNetX MNXR6040

6. acetolactate decarboxylase (ACLDC), EC 4.1.1.5
   (S)-2-Acetolactate + H+ => (R)-Acetoin + CO2  (cytosol)
   Genes: YBT020_RS05090
   MetaNetX MNXR79588

7. R R butanediol dehydrogenase (BTDD_RR), EC 1.1.1.4
   R R 2 3 Butanediol + NAD+ <=> (R)-Acetoin + H+ + NADH  (cytosol)
   Genes: YBT020_RS04000
   MetaNetX MNXR79587

8. Hydroxymethylglutaryl-CoA lyase (HMGL), EC 4.1.3.4
   Hydroxymethylglutaryl-CoA => Acetoacetate + Acetyl-CoA  (cytosol)
   Genes: YBT020_RS13055
   MetaNetX MNXR2984

9. acetoacetyl-CoA reductase reversible (PHPB2i)
   Acetoacetyl-CoA + H+ + NADPH => (S)-3-hydroxybutanoyl-CoA(4-) + NADP+  (cytosol)
   Genes: YBT020_RS27000

10. (S,S)-Butane-2,3-diol:NAD+ oxidoreductase (SBTDOX), EC 1.1.1.76
   (S,S)-2,3-Butanediol + NAD+ <=> (S)-Acetoin + H+ + NADH  (cytosol)
   Genes: YBT020_RS04000
   MetaNetX MNXR7182

11. acyl-CoA dehydrogenase (butanoyl-CoA) (ACOAD1), EC 1.3.8.1
   crotonoyl-CoA(4-) + H+ + NADH <=> Butanoyl-CoA + NAD+  (cytosol)
   Genes: YBT020_RS25195 or YBT020_RS26990 or YBT020_RS26995 or YBT020_RS15650 or YBT020_RS12320
   MetaNetX MNXR410

12. acyl-CoA dehydrogenase (butanoyl-CoA) (ACOAD1fi)
   Butanoyl-CoA + FAD => crotonoyl-CoA(4-) + FADH2  (cytosol)
   Genes: YBT020_RS13040